Lysine biosynthesis in Parvibaculum lavamentivorans DS-1
Subsystem of KBase model GCF_000017565.1, a genome-scale metabolic model of Parvibaculum lavamentivorans DS-1. It holds 8 reactions and 5 genes.
The model file names no subsystems; reactions are grouped by the subsystem or pathway that their identifiers have in BiGG, VMH, KEGG or MetaCyc, so a group may be only a fragment of its pathway.

- L-2-Amino-6-oxopimelate → H2O + H+ + tetrahydrodipicolinate in the cytosol. rxn03012 (EC 3.5.99.-), no gene assigned.
- CoA + N-Succinyl-L-2-amino-6-oxopimelate → H2O + Succinyl-CoA + tetrahydrodipicolinate in the cytosol. Succinyl-CoA:2,3,4,5-tetrahydropyridine-2,6-dicarboxylate N-succinyltransferase (EC 2.3.1.117), encoded by PLAV_RS01375.
- H2O + N-Succinyl-L-2,6-diaminopimelate ⇌ Succinate + LL-2,6-Diaminopimelate in the cytosol. N-Succinyl-LL-2,6-diaminoheptanedioate amidohydrolase (EC 3.5.1.18), encoded by PLAV_RS01370.
- LL-2,6-Diaminopimelate ⇌ meso-2,6-Diaminopimelate in the cytosol. LL-2,6-Diaminoheptanedioate 2-epimerase (EC 5.1.1.7), encoded by PLAV_RS07180.
- ATP + meso-2,6-Diaminopimelate + UDP-N-acetylmuramoyl-L-alanyl-D-glutamate → ADP + Phosphate + H+ + UDP-N-acetylmuramoyl-L-alanyl-D-gamma-glutamyl-meso-2-6-diaminopimelate in the cytosol. UDP-N-acetylmuramoyl-L-alanyl-D-glutamate:(L)-meso-2,6-diaminoheptanedioate gamma-ligase (ADP-forming) (EC 6.3.2.13), encoded by PLAV_RS12240.
- ATP + Ala-Ala + UDP-N-acetylmuramoyl-L-alanyl-D-gamma-glutamyl-meso-2-6-diaminopimelate → ADP + Phosphate + H+ + UDP-N-acetylmuramoyl-L-alanyl-D-glutamyl-6-carboxy-L-lysyl-D-alanyl- D-alanine in the cytosol. UDP-N-acetylmuramoyl-L-alanyl-D-glutamyl-meso-2,6-diaminoheptanedioate:D-alanyl-D-alanine ligase(ADP-forming) (EC 6.3.2.10, 6.3.2.15), no gene assigned.
- H+ + meso-2,6-Diaminopimelate → CO2 + L-Lysine in the cytosol. meso-2,6-diaminoheptanedioate carboxy-lyase (L-lysine-forming) (EC 4.1.1.20), encoded by PLAV_RS08100.
- NADPH + H+ + Dihydrodipicolinate → NADP + tetrahydrodipicolinate in the cytosol. 2,3,4,5-Tetrahydrodipicolinate:NADP+ oxidoreductase (EC 1.3.1.26), no gene assigned.